Metabolic pathways - Granulicella tundricola (part 5 of 7)
KEGG pathway acm01100
Organism: Granulicella tundricola (Prokaryotes > Bacteria > Acidobacteriota > Granulicella)
Derived from the reference map by orthology, which does not show that the pathway is active here.

Further reactions
* S-Adenosyl-L-homocysteine <=> S-Ribosyl-L-homocysteine. S-Adenosyl-L-homocysteine + H2O <=> S-Ribosyl-L-homocysteine + Adenine (R00194, EC 3.2.2.9). Catalysed by adenosylhomocysteine nucleosidase: AciX9_1596.
* L-Cystathionine <=> L-Cysteine. L-Cystathionine + H2O <=> L-Cysteine + Ammonia + 2-Oxobutanoate (R01001, EC 4.4.1.1). Catalysed by cystathionine gamma-lyase: AciX9_2857, AciX9_3902.
* 7,8-Dihydroneopterin 3'-triphosphate <=> 6-Pyruvoyltetrahydropterin. 7,8-Dihydroneopterin 3'-triphosphate <=> 6-Pyruvoyltetrahydropterin + Triphosphate (R04286, EC 4.2.3.12). Catalysed by 6-pyruvoyltetrahydropterin/6-carboxytetrahydropterin synthase: AciX9_0853, AciX9_2290, AciX9_2291.
* L-Serine <=> O-Acetyl-L-serine. L-Serine + Acetyl-CoA <=> O-Acetyl-L-serine + CoA (R00586, EC 2.3.1.30). Catalysed by serine O-acetyltransferase: AciX9_1867.
* L-Tyrosine <=> Tyramine. L-Tyrosine <=> Tyramine + CO2 (R00736, EC 4.1.1.28). Catalysed by aromatic-L-amino-acid/L-tryptophan decarboxylase: AciX9_2090.
* (2R)-3-Sulfolactate <=> 3-Sulfopyruvate. (2R)-3-Sulfolactate + NAD+ <=> 3-Sulfopyruvate + NADH + H+ (R07136, EC 1.1.1.37). Catalysed by malate dehydrogenase: AciX9_1376, AciX9_3119.
* 3-Oxopropanoate <=> Acetyl-CoA. 3-Oxopropanoate + CoA + NAD+ <=> Acetyl-CoA + CO2 + NADH + H+ (R00705, EC 1.2.1.18, 1.2.1.27). Catalysed by malonate-semialdehyde dehydrogenase (acetylating) / methylmalonate-semialdehyde dehydrogenase: AciX9_0254.
* 3-Oxopropanoate <=> Acetyl-CoA. 3-Oxopropanoate + CoA + NADP+ <=> Acetyl-CoA + CO2 + NADPH + H+ (R00706, EC 1.2.1.18). Catalysed by malonate-semialdehyde dehydrogenase (acetylating) / methylmalonate-semialdehyde dehydrogenase: AciX9_0254.
* L-Ribulose 5-phosphate <=> D-Xylulose 5-phosphate (R05850, EC 5.1.3.4). Catalysed by L-ribulose-5-phosphate 4-epimerase: AciX9_1221.
* D-Galacturonate <=> D-Tagaturonate (R01983, EC 5.3.1.12). Catalysed by glucuronate isomerase: AciX9_2075.
* GTP <=> (8S)-3',8-Cyclo-7,8-dihydroguanosine 5'-triphosphate. GTP + S-Adenosyl-L-methionine + Reduced acceptor <=> (8S)-3',8-Cyclo-7,8-dihydroguanosine 5'-triphosphate + 5'-Deoxyadenosine + L-Methionine + Acceptor (R09394, EC 4.1.99.22). Catalysed by GTP 3',8-cyclase: AciX9_0546.
* (8S)-3',8-Cyclo-7,8-dihydroguanosine 5'-triphosphate <=> Precursor Z. (8S)-3',8-Cyclo-7,8-dihydroguanosine 5'-triphosphate + H2O <=> Precursor Z + Diphosphate (R11372, EC 4.6.1.17). Catalysed by cyclic pyranopterin monophosphate synthase: AciX9_0832.
* Adenylated molybdopterin <=> Molybdoenzyme molybdenum cofactor. Adenylated molybdopterin + Molybdate <=> Molybdoenzyme molybdenum cofactor + AMP + H2O (R09735, EC 2.10.1.1). Catalysed by molybdopterin molybdotransferase: AciX9_0833.
* L-Serine <=> Pyruvate. L-Serine <=> Pyruvate + Ammonia (R00220, EC 4.3.1.17, 4.3.1.19). Catalysed by L-serine dehydratase: AciX9_1019; threonine dehydratase: AciX9_0390, AciX9_0743.
* L-Glutamate + L-Cysteine <=> gamma-L-Glutamyl-L-cysteine. ATP + L-Glutamate + L-Cysteine <=> ADP + Orthophosphate + gamma-L-Glutamyl-L-cysteine (R00894, EC 6.3.2.2). Catalysed by glutamate---cysteine ligase / carboxylate-amine ligase: AciX9_2108.
* L-Histidine <=> Hercynine. L-Histidine + 3 S-Adenosyl-L-methionine + H+ <=> Hercynine + 3 S-Adenosyl-L-homocysteine (R01169, EC 2.1.1.44). Catalysed by L-histidine Nalpha-methyltransferase: AciX9_0830.
* UDP-N-acetyl-alpha-D-glucosamine <=> UDP-N-acetyl-2-amino-2-deoxy-D-glucuronate. UDP-N-acetyl-alpha-D-glucosamine + 2 NAD+ + H2O <=> UDP-N-acetyl-2-amino-2-deoxy-D-glucuronate + 2 NADH + 2 H+ (R00421, EC 1.1.1.136). Catalysed by UDP-N-acetyl-D-glucosamine dehydrogenase: AciX9_0221.
* 1D-myo-Inositol 3-phosphate <=> myo-Inositol. 1D-myo-Inositol 3-phosphate + H2O <=> myo-Inositol + Orthophosphate (R01187, EC 3.1.3.25). Catalysed by myo-inositol-1(or 4)-monophosphatase: AciX9_2629.
* L-Arginine <=> Agmatine. L-Arginine <=> Agmatine + CO2 (R00566, EC 4.1.1.19). Catalysed by arginine decarboxylase: AciX9_3049.
* N-Acetylputrescine <=> N4-Acetylaminobutanal. N-Acetylputrescine + H2O + Oxygen <=> N4-Acetylaminobutanal + Ammonia + Hydrogen peroxide (R04025, EC 1.4.3.4). Catalysed by monoamine oxidase: AciX9_2902.
* 5-Hydroxy-L-tryptophan <=> Serotonin. 5-Hydroxy-L-tryptophan <=> Serotonin + CO2 (R02701, EC 4.1.1.28). Catalysed by aromatic-L-amino-acid/L-tryptophan decarboxylase: AciX9_2090.
* 3,4-Dihydroxy-L-phenylalanine <=> Dopamine. 3,4-Dihydroxy-L-phenylalanine <=> Dopamine + CO2 (R02080, EC 4.1.1.28). Catalysed by aromatic-L-amino-acid/L-tryptophan decarboxylase: AciX9_2090.
* (S)-Malate <=> Pyruvate + CO2. (S)-Malate + NADP+ <=> Pyruvate + CO2 + NADPH + H+ (R00216, EC 1.1.1.40). Catalysed by malate dehydrogenase (oxaloacetate-decarboxylating)(NADP+): AciX9_3129.
* 1-Acyl-sn-glycerol 3-phosphate <=> Phosphatidate. Phosphatidate + CoA <=> 1-Acyl-sn-glycerol 3-phosphate + Acyl-CoA (R02241, EC 2.3.1.51). Catalysed by 1-acyl-sn-glycerol-3-phosphate acyltransferase: AciX9_2815, AciX9_3777.
* 1,6-Anhydro-N-acetyl-beta-muramate <=> N-Acetylmuramic acid 6-phosphate. ATP + 1,6-Anhydro-N-acetyl-beta-muramate + H2O <=> ADP + N-Acetylmuramic acid 6-phosphate (R12755, EC 2.7.1.170). Catalysed by anhydro-N-acetylmuramic acid kinase: AciX9_2241.
* 3-Phospho-D-glycerate <=> 3-Phosphonooxypyruvate. 3-Phospho-D-glycerate + NAD+ <=> 3-Phosphonooxypyruvate + NADH + H+ (R01513, EC 1.1.1.95). Catalysed by D-3-phosphoglycerate dehydrogenase / 2-oxoglutarate reductase: AciX9_3593.
* Succinate semialdehyde <=> Succinate. Succinate semialdehyde + NAD+ + H2O <=> Succinate + NADH + H+ (R00713, EC 1.2.1.16). Catalysed by succinate-semialdehyde dehydrogenase / glutarate-semialdehyde dehydrogenase: AciX9_2876, AciX9_4424.
* Succinate semialdehyde <=> Succinate. Succinate semialdehyde + NADP+ + H2O <=> Succinate + NADPH + H+ (R00714, EC 1.2.1.16, 1.2.1.79). Catalysed by succinate-semialdehyde dehydrogenase / glutarate-semialdehyde dehydrogenase: AciX9_2876, AciX9_4424.
* Benzaldehyde <=> Benzoate. Benzaldehyde + NAD+ + H2O <=> Benzoate + NADH + H+ (R01419, EC 1.2.1.28). Catalysed by benzaldehyde dehydrogenase (NAD): AciX9_1659.
* 12,18-Didecarboxysiroheme <=> Fe-coproporphyrin III (R12001). Catalysed by Fe-coproporphyrin III synthase: AciX9_0570.
* L-Arogenate <=> L-Phenylalanine. L-Arogenate <=> L-Phenylalanine + H2O + CO2 (R00691, EC 4.2.1.51). Catalysed by prephenate dehydratase: AciX9_2637.
* L-Glutamate 5-semialdehyde <=> L-Glutamate. L-Glutamate 5-semialdehyde + NADP+ + H2O <=> L-Glutamate + NADPH + H+ (R13148, EC 1.2.1.88). Catalysed by 1-pyrroline-5-carboxylate dehydrogenase: AciX9_1185.
* UDP-glucuronate <=> UDP-D-xylose. UDP-glucuronate <=> UDP-D-xylose + CO2 (R01384, EC 4.1.1.35). Catalysed by UDP-glucuronate decarboxylase: AciX9_0190.
* myo-Inositol <=> D-Glucuronate. myo-Inositol + Oxygen <=> D-Glucuronate + H2O (R01184, EC 1.13.99.1). Catalysed by inositol oxygenase: AciX9_4058.
* N-Acylsphingosine <=> Glucosylceramide. UDP-glucose + N-Acylsphingosine <=> UDP + Glucosylceramide (R01497, EC 2.4.1.80). Catalysed by ceramide glucosyltransferase: AciX9_0056, AciX9_0964.
* Nitrite <=> Ammonia. Ammonia + 2 H2O + 6 Oxidized ferredoxin <=> Nitrite + 6 Reduced ferredoxin + 6 H+ (R00790, EC 1.7.7.1). Catalysed by ferredoxin-nitrite reductase: AciX9_0128.
* Thiosulfate <=> Tetrathionate. 2 Thiosulfate + 2 Ferricytochrome c <=> Tetrathionate + 2 Ferrocytochrome c (R00029, EC 1.8.2.2). Catalysed by thiosulfate dehydrogenase: AciX9_2660.
* UDP-alpha-D-galactose <=> UDP-alpha-D-galactofuranose (R00505, EC 5.4.99.9). Catalysed by UDP-galactopyranose mutase: AciX9_0861.
* Hexadecanoic acid <=> Palmitoyl-CoA. ATP + Hexadecanoic acid + CoA <=> AMP + Palmitoyl-CoA + Diphosphate (R01280, EC 6.2.1.3). Catalysed by long-chain-fatty-acid---CoA ligase: AciX9_1896, AciX9_4042.
* Ubiquinone + NADH + H+ => Ubiquinol + NAD+. Ubiquinone + NADH + H+ + 4 H+ <=> Ubiquinol + NAD+ + 4 H+ (R11945, EC 7.1.1.2). Catalysed by NADH-quinone oxidoreductase subunit A: AciX9_2398; NADH-quinone oxidoreductase subunit B: AciX9_2270; NADH-quinone oxidoreductase subunit C: AciX9_2399; NADH-quinone oxidoreductase subunit D: AciX9_2400; NADH-quinone oxidoreductase subunit E: AciX9_2402; NADH-quinone oxidoreductase subunit F: AciX9_2403; NADH-quinone oxidoreductase subunit G: AciX9_2404; NADH-quinone oxidoreductase subunit H: AciX9_2405; NADH-quinone oxidoreductase subunit I: AciX9_1408; NADH-quinone oxidoreductase subunit J: AciX9_2406; NADH-quinone oxidoreductase subunit K: AciX9_2407; NADH-quinone oxidoreductase subunit L: AciX9_2408; NADH-quinone oxidoreductase subunit M: AciX9_2409; NADH-quinone oxidoreductase subunit N: AciX9_2410.
* D-Ribose 5-phosphate <=> 5-Phospho-alpha-D-ribose 1-diphosphate. ATP + D-Ribose 5-phosphate <=> AMP + 5-Phospho-alpha-D-ribose 1-diphosphate (R01049, EC 2.7.6.1). Catalysed by ribose-phosphate pyrophosphokinase: AciX9_0319.
* D-Ribose 5-phosphate + D-Glyceraldehyde 3-phosphate + L-Glutamine <=> Pyridoxal phosphate. D-Ribose 5-phosphate + D-Glyceraldehyde 3-phosphate + L-Glutamine <=> Pyridoxal phosphate + L-Glutamate + 3 H2O + Orthophosphate (R10089, EC 4.3.3.6). Catalysed by pyridoxal 5'-phosphate synthase pdxS subunit: AciX9_1511; pyridoxal 5'-phosphate synthase pdxT subunit: AciX9_1505.
* 2-Oxoadipate <=> Glutaryl-CoA. 2-Oxoadipate + CoA + NAD+ <=> Glutaryl-CoA + CO2 + NADH + H+ (R01933, EC 1.2.1.-). Catalysed by dihydrolipoyl dehydrogenase: AciX9_0020.
* Malonyl-[acyl-carrier protein] + Hexadecanoyl-[acp] <=> 3-Oxostearoyl-[acp]. Hexadecanoyl-[acp] + Malonyl-[acyl-carrier protein] <=> 3-Oxostearoyl-[acp] + Acyl-carrier protein + CO2 (R07762, EC 2.3.1.179). Catalysed by 3-oxoacyl-[acyl-carrier-protein] synthase II: AciX9_1781, AciX9_3540.
* 3-Oxostearoyl-[acp] <=> (3R)-3-Hydroxyoctadecanoyl-[acyl-carrier protein]. 3-Oxostearoyl-[acp] + NADPH + H+ <=> (3R)-3-Hydroxyoctadecanoyl-[acyl-carrier protein] + NADP+ (R07763, EC 1.1.1.100). Catalysed by 3-oxoacyl-[acyl-carrier protein] reductase: AciX9_0137, AciX9_0193, AciX9_0488, AciX9_0676, AciX9_0690, AciX9_1069, AciX9_2217, AciX9_2850, AciX9_3966.
* (3R)-3-Hydroxyoctadecanoyl-[acyl-carrier protein] <=> (2E)-Octadecenoyl-[acp]. (3R)-3-Hydroxyoctadecanoyl-[acyl-carrier protein] <=> (2E)-Octadecenoyl-[acp] + H2O (R07764, EC 2.3.1.-, 4.2.1.-). Catalysed by 3-hydroxyacyl-[acyl-carrier-protein] dehydratase: AciX9_0678.
* (2E)-Octadecenoyl-[acp] <=> Octadecanoyl-[acyl-carrier protein]. (2E)-Octadecenoyl-[acp] + NADH + H+ <=> Octadecanoyl-[acyl-carrier protein] + NAD+ (R07765, EC 1.3.1.9). Catalysed by enoyl-[acyl-carrier protein] reductase I: AciX9_1295.
* Retinol <=> Retinal. Retinol + NAD+ <=> Retinal + NADH + H+ (R02124, EC 1.1.1.1). Catalysed by alcohol dehydrogenase: AciX9_3151; alcohol dehydrogenase, propanol-preferring: AciX9_2541, AciX9_4423.
* CoA <=> Acyl-carrier protein. CoA + Apo-[acyl-carrier protein] <=> Adenosine 3',5'-bisphosphate + Acyl-carrier protein (R01625, EC 2.7.8.7, 2.7.8.-). Catalysed by holo-[acyl-carrier protein] synthase: AciX9_0776; 4'-phosphopantetheinyl transferase: AciX9_1871.
* Pantetheine 4'-phosphate <=> Dephospho-CoA. Dephospho-CoA + H2O <=> Pantetheine 4'-phosphate + AMP (R03036, EC 3.6.1.9). Catalysed by nucleoside triphosphate diphosphatase: AciX9_2384.
* Acetoacetyl-CoA <=> Acetoacetate. Succinyl-CoA + Acetoacetate <=> Succinate + Acetoacetyl-CoA (R00410, EC 2.8.3.5). Catalysed by 3-oxoacid CoA-transferase subunit A: AciX9_3223; 3-oxoacid CoA-transferase subunit B: AciX9_3222.
* Acetoacetyl-CoA <=> (S)-3-Hydroxybutanoyl-CoA. (S)-3-Hydroxybutanoyl-CoA + NADP+ <=> Acetoacetyl-CoA + NADPH + H+ (R01976, EC 1.1.1.157). Catalysed by 3-hydroxybutyryl-CoA dehydrogenase: AciX9_1202.
* 3-Oxopropanoate <=> beta-Alanine. beta-Alanine + 2-Oxoglutarate <=> 3-Oxopropanoate + L-Glutamate (R00908, EC 2.6.1.55). Catalysed by taurine---2-oxoglutarate transaminase: AciX9_0258.
* Propanoyl-CoA <=> 2-Methylacetoacetyl-CoA. Propanoyl-CoA + Acetyl-CoA <=> CoA + 2-Methylacetoacetyl-CoA (R00927, EC 2.3.1.16). Catalysed by acetyl-CoA acyltransferase: AciX9_2142.
* 2,5-Dichloro-4-oxohex-2-enedioate <=> 2,5-Dichloro-carboxymethylenebut-2-en-4-olide. 2,5-Dichloro-carboxymethylenebut-2-en-4-olide + H2O <=> 2,5-Dichloro-4-oxohex-2-enedioate (R06835, EC 3.1.1.45). Catalysed by carboxymethylenebutenolidase: AciX9_0758, AciX9_2331, AciX9_2337.
* L-Glutamate <=> L-Glutamine. L-Glutamine + H2O <=> L-Glutamate + Ammonia (R00256, EC 3.5.1.2, 6.3.5.5). Catalysed by carbamoyl-phosphate synthase large subunit: AciX9_1576; carbamoyl-phosphate synthase small subunit: AciX9_1574; phosphoribosylformylglycinamidine synthase subunit PurQ / glutaminase: AciX9_1330.
* L-Glutamate <=> D-Glutamate (R00260, EC 5.1.1.3). Catalysed by glutamate racemase: AciX9_1297.
* L-Glutamate <=> (S)-1-Pyrroline-5-carboxylate. (S)-1-Pyrroline-5-carboxylate + NAD+ + 2 H2O <=> L-Glutamate + NADH + H+ (R00707, EC 1.2.1.88). Catalysed by 1-pyrroline-5-carboxylate dehydrogenase: AciX9_1185.
* 2-Oxoglutarate <=> L-Glutamate. L-Glutamate + NAD+ + H2O <=> 2-Oxoglutarate + Ammonia + NADH + H+ (R00243, EC 1.4.1.3). Catalysed by glutamate dehydrogenase (NAD(P)+): AciX9_3035.
* Glyoxylate <=> (4R)-4-Hydroxy-2-oxoglutarate. (4R)-4-Hydroxy-2-oxoglutarate <=> Pyruvate + Glyoxylate (R00471, EC 4.1.3.16). Catalysed by 4-hydroxy-2-oxoglutarate aldolase: AciX9_1581.
* (4R)-4-Hydroxy-2-oxoglutarate <=> L-erythro-4-Hydroxyglutamate. L-erythro-4-Hydroxyglutamate + 2-Oxoglutarate <=> (4R)-4-Hydroxy-2-oxoglutarate + L-Glutamate (R05052, EC 2.6.1.1). Catalysed by aspartate aminotransferase: AciX9_2835.
* L-erythro-4-Hydroxyglutamate <=> L-1-Pyrroline-3-hydroxy-5-carboxylate. L-1-Pyrroline-3-hydroxy-5-carboxylate + NAD+ + 2 H2O <=> L-erythro-4-Hydroxyglutamate + NADH + H+ (R04444, EC 1.2.1.88). Catalysed by 1-pyrroline-5-carboxylate dehydrogenase: AciX9_1185.
* L-erythro-4-Hydroxyglutamate <=> L-1-Pyrroline-3-hydroxy-5-carboxylate. L-1-Pyrroline-3-hydroxy-5-carboxylate + NADP+ + 2 H2O <=> L-erythro-4-Hydroxyglutamate + NADPH + H+ (R04445, EC 1.2.1.88). Catalysed by 1-pyrroline-5-carboxylate dehydrogenase: AciX9_1185.
* L-erythro-4-Hydroxyglutamate <=> L-4-Hydroxyglutamate semialdehyde. L-erythro-4-Hydroxyglutamate + NADH + H+ <=> L-4-Hydroxyglutamate semialdehyde + NAD+ + H2O (R05051, EC 1.2.1.88). Catalysed by 1-pyrroline-5-carboxylate dehydrogenase: AciX9_1185.
* Glycine <=> L-2-Amino-3-oxobutanoic acid. Acetyl-CoA + Glycine <=> CoA + L-2-Amino-3-oxobutanoic acid (R00371, EC 2.3.1.29). Catalysed by glycine C-acetyltransferase: AciX9_3610, AciX9_3631.
* Glycine <=> L-Threonine. L-Threonine <=> Glycine + Acetaldehyde (R00751, EC 4.1.2.48). Catalysed by threonine aldolase: AciX9_1703.
* L-Threonine <=> L-2-Amino-3-oxobutanoic acid. L-Threonine + NAD+ <=> L-2-Amino-3-oxobutanoic acid + NADH + H+ (R01465, EC 1.1.1.103). Catalysed by threonine 3-dehydrogenase: AciX9_1798.
* Acetate <=> Acetyl adenylate. ATP + Acetate <=> Diphosphate + Acetyl adenylate (R00316, EC 6.2.1.1). Catalysed by acetyl-CoA synthetase: AciX9_2742.
* Acetyl adenylate <=> Acetyl-CoA. Acetyl adenylate + CoA <=> AMP + Acetyl-CoA (R00236, EC 6.2.1.1). Catalysed by acetyl-CoA synthetase: AciX9_2742.
* Acetaldehyde <=> Acetate. Acetaldehyde + NADP+ + H2O <=> Acetate + NADPH + H+ (R00711, EC 1.2.1.-). Catalysed by aldehyde dehydrogenase: AciX9_2779.
* alpha-D-Ribose 1,2-cyclic phosphate 5-phosphate <=> D-Ribose 1,5-bisphosphate. alpha-D-Ribose 1,2-cyclic phosphate 5-phosphate + H2O <=> D-Ribose 1,5-bisphosphate (R10205, EC 3.1.4.55). Catalysed by phosphoribosyl 1,2-cyclic phosphate phosphodiesterase: AciX9_2827.
* (S)-Lactate <=> (R)-Lactate (R01450, EC 5.1.2.1). Catalysed by lactate racemase: AciX9_2432.
* Acetyl phosphate <=> Acetate. Acetyl phosphate + H2O <=> Acetate + Orthophosphate (R00317, EC 3.6.1.7). Catalysed by acylphosphatase: AciX9_3043.
* Pyruvate <=> Acetyl-CoA. Pyruvate + CoA + NAD+ <=> Acetyl-CoA + CO2 + NADH + H+ (R00209, EC 1.2.1.104). Catalysed by pyruvate dehydrogenase E1 component: AciX9_1349; dihydrolipoyl dehydrogenase: AciX9_0020; pyruvate dehydrogenase E2 component (dihydrolipoyllysine-residue acetyltransferase): AciX9_0024.
* Pyruvate <=> L-Cysteine. L-Cysteine + H2O <=> Hydrogen sulfide + Pyruvate + Ammonia (R00782, EC 4.4.1.1, 4.4.1.13). Catalysed by cystathionine gamma-lyase: AciX9_2857, AciX9_3902; cysteine-S-conjugate beta-lyase: AciX9_3903.
* L-Cystine <=> Thiocysteine. L-Cystine + H2O <=> Pyruvate + Ammonia + Thiocysteine (R02408, EC 4.4.1.1, 4.4.1.13). Catalysed by cystathionine gamma-lyase: AciX9_2857, AciX9_3902; cysteine-S-conjugate beta-lyase: AciX9_3903.
* L-Cysteate <=> 3-Sulfopyruvate. L-Cysteate + 2-Oxoglutarate <=> 3-Sulfopyruvate + L-Glutamate (R02433, EC 2.6.1.1). Catalysed by aspartate aminotransferase: AciX9_2835.
* D-Alanine <=> D-Alanyl-D-alanine. ATP + 2 D-Alanine <=> ADP + Orthophosphate + D-Alanyl-D-alanine (R01150, EC 6.3.2.4). Catalysed by D-alanine-D-alanine ligase: AciX9_0340.
* Pyruvate <=> Acetate. Pyruvate + Ubiquinone + H2O <=> Acetate + Ubiquinol + CO2 (R03145, EC 1.2.5.1). Catalysed by pyruvate dehydrogenase (quinone): AciX9_4331.
* 3-Sulfinylpyruvate <=> 3-Sulfino-L-alanine. 3-Sulfino-L-alanine + 2-Oxoglutarate <=> 3-Sulfinylpyruvate + L-Glutamate (R02619, EC 2.6.1.1). Catalysed by aspartate aminotransferase: AciX9_2835.
* L-Cysteine + [Enzyme]-cysteine <=> [Enzyme]-S-sulfanylcysteine. [Enzyme]-cysteine + L-Cysteine <=> [Enzyme]-S-sulfanylcysteine + L-Alanine (R07460, EC 2.8.1.7). Catalysed by cysteine desulfurase: AciX9_0987, AciX9_3685.
* Taurine <=> Sulfoacetaldehyde. Taurine + 2-Oxoglutarate <=> Sulfoacetaldehyde + L-Glutamate (R01684, EC 2.6.1.55). Catalysed by taurine---2-oxoglutarate transaminase: AciX9_0258.
* Mercaptopyruvate <=> L-Cysteine. L-Cysteine + 2-Oxoglutarate <=> Mercaptopyruvate + Glutamate (R00896, EC 2.6.1.1). Catalysed by aspartate aminotransferase: AciX9_2835.
* Phosphoenolpyruvate <=> Pyruvate. Nucleoside triphosphate + Pyruvate <=> NDP + Phosphoenolpyruvate (R02320, EC 2.7.1.40). Catalysed by pyruvate kinase: AciX9_2792.
* Oxaloacetate <=> L-Aspartate. L-Aspartate + H2O + Oxygen <=> Oxaloacetate + Ammonia + Hydrogen peroxide (R00357, EC 1.4.3.16). Catalysed by L-aspartate oxidase: AciX9_1143.
* 2-Oxoglutarate <=> Succinyl-CoA. 2-Oxoglutarate + CoA + NAD+ <=> Succinyl-CoA + CO2 + NADH + H+ (R08549, EC 1.2.1.105). Catalysed by 2-oxoglutarate dehydrogenase E1 component: AciX9_2785; dihydrolipoyl dehydrogenase: AciX9_0020.
* D-Glutamate <=> D-Glutamine. D-Glutamine + H2O <=> D-Glutamate + Ammonia (R01579, EC 3.5.1.2). Catalysed by phosphoribosylformylglycinamidine synthase subunit PurQ / glutaminase: AciX9_1330.
* 2-Hydroxy-6-oxoocta-2,4,7-trienoate <=> 3-Vinylcatechol. 3-Vinylcatechol + Oxygen <=> 2-Hydroxy-6-oxoocta-2,4,7-trienoate (R05404, EC 1.13.11.2). Catalysed by catechol 2,3-dioxygenase: AciX9_1180.
* (S)-Methylmalonate semialdehyde <=> Propanoyl-CoA. (S)-Methylmalonate semialdehyde + CoA + NAD+ <=> Propanoyl-CoA + CO2 + NADH + H+ (R00935, EC 1.2.1.27). Catalysed by malonate-semialdehyde dehydrogenase (acetylating) / methylmalonate-semialdehyde dehydrogenase: AciX9_0254.
* 2-Phenylacetamide <=> Phenylacetic acid. 2-Phenylacetamide + H2O <=> Phenylacetic acid + Ammonia (R02540, EC 3.5.1.4). Catalysed by amidase: AciX9_0611, AciX9_3831, AciX9_4178.
* L-Phenylalanine <=> 2-Phenylacetamide. L-Phenylalanine + Oxygen <=> 2-Phenylacetamide + CO2 (R00698, EC 1.11.1.21). Catalysed by catalase-peroxidase: AciX9_4037.
* L-Phenylalanine <=> Phenethylamine. L-Phenylalanine <=> Phenethylamine + CO2 (R00699, EC 4.1.1.28). Catalysed by aromatic-L-amino-acid/L-tryptophan decarboxylase: AciX9_2090.
* L-Phenylalanine <=> L-Tyrosine. Tetrahydrobiopterin + L-Phenylalanine + Oxygen <=> Dihydrobiopterin + L-Tyrosine + H2O (R01795, EC 1.14.16.1). Catalysed by phenylalanine-4-hydroxylase: AciX9_2100.
* Mandelonitrile <=> Prunasin. Prunasin + H2O <=> Mandelonitrile + D-Glucose (R02558, EC 3.2.1.21). Catalysed by beta-glucosidase: AciX9_0199, AciX9_0870, AciX9_1827, AciX9_1848, AciX9_3900, AciX9_3937; beta-glucosidase: AciX9_4207.
* Prunasin <=> Amygdalin. Prunasin + D-Glucose <=> Amygdalin + H2O (R02985, EC 3.2.1.21). Catalysed by beta-glucosidase: AciX9_0199, AciX9_0870, AciX9_1827, AciX9_1848, AciX9_3900, AciX9_3937; beta-glucosidase: AciX9_4207.
* Isoquercitrin <=> Rutin. Rutin + H2O <=> Isoquercitrin + beta-L-Rhamnose (R13063, EC 3.2.1.40). Catalysed by alpha-L-rhamnosidase: AciX9_3886.
* Quercetin <=> Isoquercitrin. Isoquercitrin + H2O <=> Quercetin + beta-D-Glucose (R13065, EC 3.2.1.21). Catalysed by beta-glucosidase: AciX9_0199, AciX9_0870, AciX9_1827, AciX9_1848, AciX9_3900, AciX9_3937; beta-glucosidase: AciX9_4207.
* 4-Coumaryl alcohol <=> p-Hydroxyphenyl lignin (R04007, EC 1.11.1.21). Catalysed by catalase-peroxidase: AciX9_4037.
* Coniferyl alcohol <=> Guaiacyl lignin (R02596, EC 1.11.1.21). Catalysed by catalase-peroxidase: AciX9_4037.
* Sinapyl alcohol <=> Syringyl lignin (R03919, EC 1.11.1.21). Catalysed by catalase-peroxidase: AciX9_4037.
* Itaconate <=> Itaconyl-CoA. ATP + Itaconate + CoA <=> ADP + Orthophosphate + Itaconyl-CoA (R02404, EC 6.2.1.5). Catalysed by succinyl-CoA synthetase alpha subunit: AciX9_3227; succinyl-CoA synthetase beta subunit: AciX9_3229.
* D-Ribulose 5-phosphate <=> D-Ribulose. ATP + D-Ribulose <=> ADP + D-Ribulose 5-phosphate (R01526, EC 2.7.1.16). Catalysed by L-ribulokinase: AciX9_1219.
* GTP <=> GMP. GTP + H2O <=> GMP + Diphosphate (R00426, EC 3.6.1.9). Catalysed by nucleoside triphosphate diphosphatase: AciX9_2384.
* GTP <=> Guanosine 3'-diphosphate 5'-triphosphate. ATP + GTP <=> AMP + Guanosine 3'-diphosphate 5'-triphosphate (R00429, EC 2.7.6.5). Catalysed by GTP diphosphokinase / guanosine-3',5'-bis(diphosphate) 3'-diphosphatase: AciX9_3695.
* Guanosine 3'-diphosphate 5'-triphosphate <=> Guanosine 3',5'-bis(diphosphate). Guanosine 3'-diphosphate 5'-triphosphate + H2O <=> Guanosine 3',5'-bis(diphosphate) + Orthophosphate (R03409, EC 3.6.1.11, 3.6.1.40). Catalysed by exopolyphosphatase / guanosine-5'-triphosphate,3'-diphosphate pyrophosphatase: AciX9_0967.
* Guanosine 3',5'-bis(diphosphate) <=> GDP. Guanosine 3',5'-bis(diphosphate) + H2O <=> GDP + Diphosphate (R00336, EC 3.1.7.2). Catalysed by GTP diphosphokinase / guanosine-3',5'-bis(diphosphate) 3'-diphosphatase: AciX9_3695.
* GDP <=> GTP. GTP + Pyruvate <=> GDP + Phosphoenolpyruvate (R00430, EC 2.7.1.40). Catalysed by pyruvate kinase: AciX9_2792.
* GTP <=> 3',5'-Cyclic GMP. GTP <=> 3',5'-Cyclic GMP + Diphosphate (R00434, EC 4.6.1.1). Catalysed by adenylate cyclase, class 2: AciX9_1488.
* Guanine <=> GMP. GMP + Diphosphate <=> Guanine + 5-Phospho-alpha-D-ribose 1-diphosphate (R01229, EC 2.4.2.8). Catalysed by hypoxanthine phosphoribosyltransferase: AciX9_1819.
* Xanthine <=> Xanthosine 5'-phosphate. Xanthosine 5'-phosphate + Diphosphate <=> Xanthine + 5-Phospho-alpha-D-ribose 1-diphosphate (R02142, EC 2.4.2.8). Catalysed by hypoxanthine phosphoribosyltransferase: AciX9_1819.
* Xanthosine <=> Xanthine. Xanthosine + Orthophosphate <=> Xanthine + alpha-D-Ribose 1-phosphate (R02297, EC 2.4.2.1). Catalysed by purine-nucleoside phosphorylase: AciX9_1060.
* dGTP <=> dGMP. dGTP + H2O <=> dGMP + Diphosphate (R01855, EC 3.6.1.-). Catalysed by XTP/dITP diphosphohydrolase: AciX9_1390.
* dGTP <=> Deoxyguanosine. dGTP + H2O <=> Deoxyguanosine + Triphosphate (R01856, EC 3.1.5.1). Catalysed by dGTPase: AciX9_1200.
* Deoxyguanosine <=> Guanine. Deoxyguanosine + Orthophosphate <=> Guanine + 2-Deoxy-D-ribose 1-phosphate (R01969, EC 2.4.2.1). Catalysed by purine-nucleoside phosphorylase: AciX9_1060.
* Tetrahydrofolate <=> Folinic acid. Folinic acid + L-Glutamate <=> Tetrahydrofolate + N-Formyl-L-glutamate (R03189, EC 2.1.2.5). Catalysed by glutamate formiminotransferase / 5-formyltetrahydrofolate cyclo-ligase: AciX9_1907.
* Folinic acid <=> 5,10-Methenyltetrahydrofolate. ATP + Folinic acid + H+ <=> ADP + Orthophosphate + 5,10-Methenyltetrahydrofolate (R02301, EC 6.3.3.2). Catalysed by glutamate formiminotransferase / 5-formyltetrahydrofolate cyclo-ligase: AciX9_1907.
* Tetrahydrofolate <=> 10-Formyltetrahydrofolate. L-Methionyl-tRNA + 10-Formyltetrahydrofolate <=> Tetrahydrofolate + N-Formylmethionyl-tRNA (R03940, EC 2.1.2.9). Catalysed by methionyl-tRNA formyltransferase: AciX9_1135.
* Tetrahydrofolate <=> 5,10-Methenyltetrahydrofolate. 5'-Phosphoribosylglycinamide + 5,10-Methenyltetrahydrofolate + H2O <=> 5'-Phosphoribosyl-N-formylglycinamide + Tetrahydrofolate (R04326, EC 2.1.2.2). Catalysed by phosphoribosylglycinamide formyltransferase 1: AciX9_3577.
* Adenylyl sulfate <=> P1,P4-Bis(5'-adenosyl)tetraphosphate. Adenylyl sulfate + ATP <=> Sulfate + P1,P4-Bis(5'-adenosyl)tetraphosphate (R01618, EC 2.7.7.53). Catalysed by ATP adenylyltransferase: AciX9_3617.
* Adenosine <=> Adenine. Adenosine + Orthophosphate <=> Adenine + alpha-D-Ribose 1-phosphate (R01561, EC 2.4.2.1). Catalysed by purine-nucleoside phosphorylase: AciX9_1060; purine-nucleoside/S-methyl-5'-thioadenosine phosphorylase / adenosine deaminase: AciX9_2593.
* AMP <=> Adenine. AMP + Diphosphate <=> Adenine + 5-Phospho-alpha-D-ribose 1-diphosphate (R00190, EC 2.4.2.7). Catalysed by adenine phosphoribosyltransferase: AciX9_3044.
* P1,P4-Bis(5'-adenosyl)tetraphosphate <=> ADP. ADP + ATP <=> Orthophosphate + P1,P4-Bis(5'-adenosyl)tetraphosphate (R00126, EC 2.7.7.53). Catalysed by ATP adenylyltransferase: AciX9_3617.
* ATP <=> AMP. ATP + H2O <=> AMP + Diphosphate (R00087, EC 3.6.1.9). Catalysed by nucleoside triphosphate diphosphatase: AciX9_2384.
* ATP <=> 3',5'-Cyclic AMP. ATP <=> 3',5'-Cyclic AMP + Diphosphate (R00089, EC 4.6.1.1). Catalysed by adenylate cyclase, class 2: AciX9_1488.
* 3',5'-Cyclic AMP <=> AMP. 3',5'-Cyclic AMP + H2O <=> AMP (R00191, EC 3.1.4.53). Catalysed by 3',5'-cyclic-AMP phosphodiesterase: AciX9_1383.
* dATP <=> dADP. dATP + Pyruvate <=> dADP + Phosphoenolpyruvate (R01138, EC 2.7.1.40). Catalysed by pyruvate kinase: AciX9_2792.
* dADP <=> dAMP. ATP + dAMP <=> ADP + dADP (R01547, EC 2.7.4.3). Catalysed by adenylate kinase: AciX9_2934.
* Deoxyadenosine <=> Deoxyinosine. Deoxyadenosine + H2O <=> Deoxyinosine + Ammonia (R02556, EC 3.5.4.4). Catalysed by adenosine deaminase: AciX9_0306.
* Deoxyadenosine <=> Adenine. Deoxyadenosine + Orthophosphate <=> Adenine + 2-Deoxy-D-ribose 1-phosphate (R02557, EC 2.4.2.1). Catalysed by purine-nucleoside phosphorylase: AciX9_1060.
* Dimethyl sulfone <=> Methanesulfonic acid. Dimethyl sulfone + 2 Reduced FMN + 2 Oxygen <=> Methanesulfonic acid + Formaldehyde + 2 FMN + 2 H2O (R10203, EC 1.14.14.35). Catalysed by dimethylsulfone monooxygenase: AciX9_3343.
* L-Methionine <=> L-Methionine S-oxide. L-Methionine + Thioredoxin disulfide + H2O <=> L-Methionine S-oxide + Thioredoxin (R02025, EC 1.8.4.14). Catalysed by L-methionine (R)-S-oxide reductase: AciX9_2173.
* Cob(I)yrinate a,c diamide <=> Adenosyl cobyrinate a,c diamide. Cob(I)yrinate a,c diamide + ATP <=> Adenosyl cobyrinate a,c diamide + Triphosphate (R05220, EC 2.5.1.17). Catalysed by cob(I)alamin adenosyltransferase: AciX9_2042.
* 1-(5'-Phosphoribosyl)-5-amino-4-imidazolecarboxamide <=> 5-Amino-4-imidazolecarboxyamide. 1-(5'-Phosphoribosyl)-5-amino-4-imidazolecarboxamide + Diphosphate <=> 5-Amino-4-imidazolecarboxyamide + 5-Phospho-alpha-D-ribose 1-diphosphate (R04378, EC 2.4.2.7). Catalysed by adenine phosphoribosyltransferase: AciX9_3044.
* Hypoxanthine <=> Deoxyinosine. Deoxyinosine + Orthophosphate <=> Hypoxanthine + 2-Deoxy-D-ribose 1-phosphate (R02748, EC 2.4.2.1). Catalysed by purine-nucleoside phosphorylase: AciX9_1060.
* IMP <=> Hypoxanthine. IMP + Diphosphate <=> Hypoxanthine + 5-Phospho-alpha-D-ribose 1-diphosphate (R01132, EC 2.4.2.8). Catalysed by hypoxanthine phosphoribosyltransferase: AciX9_1819.
* Dimethylallyl diphosphate <=> tRNA containing 6-isopentenyladenosine. Dimethylallyl diphosphate + tRNA adenine <=> Diphosphate + tRNA containing 6-isopentenyladenosine (R01122, EC 2.5.1.75). Catalysed by tRNA dimethylallyltransferase: AciX9_3607.
* 3-Methyl-2-oxobutanoic acid <=> L-Valine. L-Valine + Pyruvate <=> 3-Methyl-2-oxobutanoic acid + L-Alanine (R01215, EC 2.6.1.66). Catalysed by alanine-synthesizing transaminase: AciX9_1524.
* 3-Methyl-2-oxobutanoic acid <=> [Dihydrolipoyllysine-residue (2-methylpropanoyl)transferase] S-(2-methylpropanoyl)dihydrolipoyllysine. 3-Methyl-2-oxobutanoic acid + Enzyme N6-(lipoyl)lysine <=> [Dihydrolipoyllysine-residue (2-methylpropanoyl)transferase] S-(2-methylpropanoyl)dihydrolipoyllysine + CO2 (R01701, EC 1.2.4.4). Catalysed by 2-oxoisovalerate dehydrogenase E1 component: AciX9_1679.
* 2-Oxobutanoate <=> 2-(alpha-Hydroxypropyl)thiamine diphosphate. 2-Oxobutanoate + Thiamin diphosphate <=> 2-(alpha-Hydroxypropyl)thiamine diphosphate + CO2 (R10996, EC 1.2.4.4). Catalysed by 2-oxoisovalerate dehydrogenase E1 component: AciX9_1679.
* 2-(alpha-Hydroxypropyl)thiamine diphosphate <=> Enzyme N6-(S-propyldihydrolipoyl)lysine. 2-(alpha-Hydroxypropyl)thiamine diphosphate + Enzyme N6-(lipoyl)lysine <=> Enzyme N6-(S-propyldihydrolipoyl)lysine + Thiamin diphosphate (R10997, EC 1.2.4.4). Catalysed by 2-oxoisovalerate dehydrogenase E1 component: AciX9_1679.
* (S)-3-Methyl-2-oxopentanoic acid <=> [Dihydrolipoyllysine-residue (2-methylpropanoyl)transferase] S-(2-methylbutanoyl)dihydrolipoyllysine. (S)-3-Methyl-2-oxopentanoic acid + Enzyme N6-(lipoyl)lysine <=> [Dihydrolipoyllysine-residue (2-methylpropanoyl)transferase] S-(2-methylbutanoyl)dihydrolipoyllysine + CO2 (R04225, EC 1.2.4.4). Catalysed by 2-oxoisovalerate dehydrogenase E1 component: AciX9_1679.
* alpha-D-Glucose <=> D-Fructose (R00878, EC 5.3.1.5). Catalysed by xylose isomerase: AciX9_3938.
* D-Fructose <=> D-Fructose 6-phosphate. ATP + D-Fructose <=> ADP + D-Fructose 6-phosphate (R00760, EC 2.7.1.4). Catalysed by fructokinase: AciX9_3208.
* D-Fructose 1-phosphate <=> Glycerone phosphate. D-Fructose 1-phosphate <=> Glycerone phosphate + D-Glyceraldehyde (R02568, EC 4.1.2.13). Catalysed by fructose-bisphosphate aldolase, class I: AciX9_2524.
* alpha-D-Glucose <=> beta-D-Glucose (R01602, EC 5.1.3.3). Catalysed by aldose 1-epimerase: AciX9_1421, AciX9_3224, AciX9_3364.
